154 (SBRG/bigg_models): Reactions with no subsystem
Organism: an organism or community that the file does not name
14 reactions and 12 genes.

- 0.000223 Ubiquinol-8 [cytosol] + 0.006388 Fe2+ [cytosol] + 0.031798 phosphatidylethanolamine (dihexadecanoyl, n-C16:0) [periplasm] + 0.411184 L-Valine [cytosol] + 0.154187 Glycogen [cytosol] + 0.209121 GTP [cytosol] + 7e-06 molybdopterin cytosine dinucleotide [cytosol] + 0.282306 L-Isoleucine [cytosol] + 0.012747 phosphatidylethanolamine (dioctadec-11-enoyl, n-C18:1) [periplasm] + 5.5e-05 Undecaprenyl diphosphate [cytosol] + 7e-06 molybdopterin guanine dinucleotide [cytosol] + 0.000674 Cu2+ [cytosol] + 0.005381 two linked disacharide tetrapeptide murein units (uncrosslinked, middle of chain) [periplasm] + 0.000223 Flavin adenine dinucleotide oxidized [cytosol] + 0.000223 Siroheme [cytosol] + 0.000223 Pyridoxal 5'-phosphate [cytosol] + 0.214798 L-Proline [cytosol] + 0.000223 Menaquinol 8 [cytosol] + 0.000673 three disacharide linked murein units (tetrapeptide crosslinked tetrapeptide (A2pm->D-ala) & tetrapeptide corsslinked tetrapeptide (A2pm->D-ala)) (middle of chain) [periplasm] + 0.024805 dTTP [cytosol] + 2.5e-05 [2Fe-2S] iron-sulfur cluster [cytosol] + 0.004439 Phosphatidylglycerol (dihexadec-9-enoyl, n-C16:1) [cytosol] + 0.012379 Ammonium [cytosol] + 0.234232 L-Aspartate [cytosol] + 48.7529 H2O [cytosol] + 0.255712 L-Glutamine [cytosol] + 0.008253 magnesium [cytosol] + 0.000223 5-Methyltetrahydrofolate [cytosol] + 0.129799 CTP [cytosol] + 3e-06 lipoate (protein bound) [cytosol] + 0.007428 Fe3+ [cytosol] + 0.000223 5,6,7,8-Tetrahydrofolate [cytosol] + 0.000223 10-Formyltetrahydrofolate [cytosol] + 0.246506 L-Threonine [cytosol] + 0.001961 Phosphatidylglycerol (dioctadec-11-enoyl, n-C18:1) [periplasm] + 0.006744 Spermidine [cytosol] + 0.002288 Phosphatidylglycerol (dioctadec-11-enoyl, n-C18:1) [cytosol] + 0.234232 L-Asparagine [cytosol] + 0.055234 L-Tryptophan [cytosol] + 0.000335 Nicotinamide adenine dinucleotide phosphate - reduced [cytosol] + 0.000112 Nicotinamide adenine dinucleotide phosphate [cytosol] + 0.000223 S-Adenosyl-L-methionine [cytosol] + 0.437778 L-Leucine [cytosol] + 4.5e-05 Nicotinamide adenine dinucleotide - reduced [cytosol] + 0.004126 Sulfate [cytosol] + 0.092056 L-Histidine [cytosol] + 0.000658 Mn2+ [cytosol] + 0.000223 2-Demethylmenaquinol 8 [cytosol] + 2e-06 Biotin [cytosol] + 0.140101 UTP [cytosol] + 0.024732 phosphatidylethanolamine (dihexadec-9enoyl, n-C16:1) [periplasm] + 0.000168 Coenzyme A [cytosol] + 0.000248 [4Fe-4S] iron-sulfur cluster [cytosol] + 0.009618 phosphatidylethanolamine (dihexadec-9enoyl, n-C16:1) [cytosol] + 9.8e-05 Succinyl-CoA [cytosol] + 0.595297 Glycine [cytosol] + 0.004952 Chloride [cytosol] + 0.004957 phosphatidylethanolamine (dioctadec-11-enoyl, n-C18:1) [cytosol] + 0.000223 Thiamine diphosphate [cytosol] + 0.03327 Putrescine [cytosol] + 0.00118 cardiolipin (tetraoctadec-11-enoyl, n-C18:1) [periplasm] + 0.000223 Reduced glutathione [cytosol] + 0.28742 L-Arginine [cytosol] + 0.333448 L-Lysine [cytosol] + 0.001345 two linked disacharide tripeptide murein units (uncrosslinked, middle of chain) [periplasm] + 0.003805 Phosphatidylglycerol (dihexadec-9-enoyl, n-C16:1) [periplasm] + 0.002944 cardiolipin (tetrahexadecanoyl, n-C16:0) [periplasm] + 0.000279 Acetyl-CoA [cytosol] + 0.18569 potassium [cytosol] + 0.000223 Riboflavin [cytosol] + 0.000116 bis-molybdopterin guanine dinucleotide [cytosol] + 0.001787 Nicotinamide adenine dinucleotide [cytosol] + 0.180021 L-Phenylalanine [cytosol] + 0.005448 two disacharide linked murein units, tetrapeptide corsslinked tetrapeptide (A2pm->D-ala) (middle of chain) [periplasm] + 0.005707 Phosphatidylglycerol (dihexadecanoyl, n-C16:0) [cytosol] + 0.00229 cardiolipin (tetrahexadec-9-enoyl, n-C16:1) [periplasm] + 54.12 ATP [cytosol] + 0.024805 dATP [cytosol] + 0.000223 5,10-Methylenetetrahydrofolate [cytosol] + 0.000307 nickel [cytosol] + 0.000324 Zinc [cytosol] + 0.000605 two disacharide linked murein units, tripeptide crosslinked tetrapeptide (A2pm->D-ala) (middle of chain) [periplasm] + 0.133993 L-Tyrosine [cytosol] + 0.000223 chorismate [cytosol] + 0.004892 Phosphatidylglycerol (dihexadecanoyl, n-C16:0) [periplasm] + 0.012366 phosphatidylethanolamine (dihexadecanoyl, n-C16:0) [cytosol] + 0.255712 L-Glutamate [cytosol] + 3.1e-05 Malonyl-CoA [cytosol] + 0.008151 core oligosaccharide lipid A [extracellular] + 0.088988 L-Cysteine [cytosol] + 0.149336 L-Methionine [cytosol] + 0.025612 dCTP [cytosol] + 0.499149 L-Alanine [cytosol] + 2.4e-05 Co2+ [cytosol] + 0.000223 Enterochelin [cytosol] + 0.209684 L-Serine [cytosol] + 7e-06 Molybdate [cytosol] + 0.000223 Adenosylcobalamin [cytosol] + 0.025612 dGTP [cytosol] + 0.000223 Heme O [cytosol] + 0.000223 Protoheme [cytosol] + 0.004952 Calcium [cytosol] -> 53.95 ADP [cytosol] + 53.95 H+ [cytosol] + 0.749831 Diphosphate [cytosol] + 53.9459 Phosphate [cytosol]. Ec_biomass_iJO1366_WT_53p95M, no gene assigned.
- 0.000223 Siroheme [cytosol] + 0.006715 Fe2+ [cytosol] + 0.195193 potassium [cytosol] + 0.000223 10-Formyltetrahydrofolate [cytosol] + 0.000223 S-Adenosyl-L-methionine [cytosol] + 0.290529 L-Isoleucine [cytosol] + 0.221055 L-Proline [cytosol] + 5.5e-05 Undecaprenyl diphosphate [cytosol] + 0.000709 Cu2+ [cytosol] + 0.137896 L-Tyrosine [cytosol] + 0.000223 Riboflavin [cytosol] + 0.000223 Pyridoxal 5'-phosphate [cytosol] + 0.09158 L-Cysteine [cytosol] + 0.026166 dTTP [cytosol] + 0.000223 2-Octaprenyl-6-hydroxyphenol [cytosol] + 0.013013 Ammonium [cytosol] + 0.241055 L-Aspartate [cytosol] + 0.153686 L-Methionine [cytosol] + 0.26316 L-Glutamine [cytosol] + 0.008675 magnesium [cytosol] + 0.00026 [4Fe-4S] iron-sulfur cluster [cytosol] + 0.423162 L-Valine [cytosol] + 0.007808 Fe3+ [cytosol] + 0.000223 5,6,7,8-Tetrahydrofolate [cytosol] + 0.054154 phosphatidylethanolamine (dihexadec-9enoyl, n-C16:1) [cytosol] + 0.253687 L-Threonine [cytosol] + 2.5e-05 Co2+ [cytosol] + 2.6e-05 [2Fe-2S] iron-sulfur cluster [cytosol] + 0.241055 L-Asparagine [cytosol] + 0.056843 L-Tryptophan [cytosol] + 0.000447 Nicotinamide adenine dinucleotide phosphate [cytosol] + 0.215096 GTP [cytosol] + 0.450531 L-Leucine [cytosol] + 0.215792 L-Serine [cytosol] + 0.004338 Sulfate [cytosol] + 0.094738 L-Histidine [cytosol] + 0.000691 Mn2+ [cytosol] + 2e-06 Biotin [cytosol] + 0.144104 UTP [cytosol] + 0.02106 phosphatidylethanolamine (dihexadec-9enoyl, n-C16:1) [periplasm] + 7e-06 Molybdate [cytosol] + 0.133508 CTP [cytosol] + 0.612638 Glycine [cytosol] + 0.005205 Chloride [cytosol] + 0.005205 Calcium [cytosol] + 0.000223 Thiamine diphosphate [cytosol] + 0.000223 5,10-Methylenetetrahydrofolate [cytosol] + 0.343161 L-Lysine [cytosol] + 0.295792 L-Arginine [cytosol] + 0.000223 Flavin adenine dinucleotide oxidized [cytosol] + 0.000122 bis-molybdopterin guanine dinucleotide [cytosol] + 0.001831 Nicotinamide adenine dinucleotide [cytosol] + 0.185265 L-Phenylalanine [cytosol] + 0.027017 dGTP [cytosol] + 54.1248 ATP [cytosol] + 0.026166 dATP [cytosol] + 0.000323 nickel [cytosol] + 0.000341 Zinc [cytosol] + 0.513689 L-Alanine [cytosol] + 0.045946 phosphatidylethanolamine (dihexadecanoyl, n-C16:0) [periplasm] + 0.017868 phosphatidylethanolamine (dihexadecanoyl, n-C16:0) [cytosol] + 0.26316 L-Glutamate [cytosol] + 0.000576 Coenzyme A [cytosol] + 48.6015 H2O [cytosol] + 0.027017 dCTP [cytosol] + 0.013894 two disacharide linked murein units, pentapeptide crosslinked tetrapeptide (A2pm->D-ala) (middle of chain) [periplasm] + 0.000223 Protoheme [cytosol] + 0.019456 KDO(2)-lipid IV(A) [extracellular] -> 53.95 ADP [cytosol] + 53.95 H+ [cytosol] + 0.773903 Diphosphate [cytosol] + 53.9457 Phosphate [cytosol]. Ec_biomass_iJO1366_core_53p95M, no gene assigned.
- UDP-N-acetyl-D-glucosamine -> UDP-N-acetyl-D-galactosamine in the cytosol. UDP-N-acetylglucosamine 4-epimerase (EC 5.1.3.2, 5.1.3.7), encoded by gne.
- Methylglyoxal + D-Fructose 1,6-bisphosphate -> 6-deoxy-5-ketofructose 1-phosphate + Glyceraldehyde 3-phosphate in the cytosol. 6 deoxy 5 ketofructose 1 phosphate synthase 2 (from fdp) (EC 2.2.1.11), encoded by fbp2.
- H2O + UTP -> Phosphate + H+ + UDP in the cytosol. Nucleoside-triphosphatase (UTP) (EC 3.1.3.2, 3.6.1.15, 3.6.1.39), encoded by ntpd2 or ntpd.
- H2O + 2,3-dehydroadipyl-CoA -> (3S)-3-Hydroxyadipyl-CoA in the cytosol. 2,3-dehydroadipyl-CoA hydratase (EC 4.2.1.17), encoded by fadB or fadJ.
- Sucrose 6-phosphate + H2O -> D-Glucose 6-phosphate + D-Fructose in the cytosol. FFSDr, encoded by G2583_2896.
- UDPglucose + glucosyl-galactosyl-glucosyl-inner core oligosaccharide lipid A -> glucosyl-glucosyl-galactosyl-glucosyl-inner core oligosaccharide lipid A + H+ + UDP in the cytosol. Glucosyltransferase III (LPS core synthesis), encoded by G2583_4363.
- S-Adenosyl-L-methionine + 2-Octaprenyl-6-methoxy-1,4-benzoquinone -> S-Adenosyl-L-homocysteine + 2-Octaprenyl-3-methyl-6-methoxy-1,4-benzoquinone + H+ in the cytosol. URFGTT (EC 2.1.1.163, 2.1.1.201), encoded by G2583_4633.
- H2O + Raffinose -> Melibiose + D-Fructose in the cytosol. Raffinose hydrolyzing enzyme (EC 3.2.1.26), encoded by G2583_2896.
- UDP-N-acetyl-D-glucosamine -> UDP-N-acetyl-D-galactosamine in the cytosol. UDP N acetylglucosamine 4 epimerase (EC 5.1.3.2, 5.1.3.7), encoded by G2583_2565.
- Flavin adenine dinucleotide oxidized + L-Malate -> Oxaloacetate + Flavin adenine dinucleotide reduced in the cytosol. (S)-Malate:(acceptor) oxidoreductase (EC 1.1.5.4), encoded by G2583_2751.
- S-Adenosyl-L-methionine + 2-Demethylmenaquinone 8 -> S-Adenosyl-L-homocysteine + H+ + Menaquinone 8 in the cytosol. S-adenosylmethione:2-demethylmenaquinone methyltransferase, encoded by G2583_4633.
- Nicotinamide adenine dinucleotide phosphate + D-Sorbitol 6-phosphate -> H+ + Sorbose 1-phosphate + Nicotinamide adenine dinucleotide phosphate - reduced in the cytosol. L-sorbosone dehydrogenase, encoded by G2583_4840.

Genes: gne, fbp2, ntpd2, ntpd, fadB, fadJ, G2583_2896, G2583_4363, G2583_4633, G2583_2565, G2583_2751, G2583_4840